One subsystem of GCA_900637515.1 (dienerlab/2026_strain_course), a genome-scale metabolic model of an organism or community that the file does not name: 7 reactions and 3 genes.

- Pyruvate + NAD + CoA => CO2 + NADH + Acetyl-CoA in the cytosol. pyruvate:NAD+ 2-oxidoreductase (CoA-acetylating) (EC 1.2.1.104), encoded by LR134375_1_1487 or LR134375_1_953. KEGG R00209; MetaNetX MNXR102425.
- NAD + Glycine + Tetrahydrofolate => CO2 + NH3 + NADH + 5-10-Methylenetetrahydrofolate in the cytosol. glycine synthase (EC 1.8.1.4), no gene assigned. KEGG R01221; MetaNetX MNXR100330.
- NAD + Dihydrolipoamide <=> H+ + NADH + Lipoamide in the cytosol. Dihydrolipoamide:NAD+ oxidoreductase (EC 1.8.1.4), encoded by LR134375_1_428. KEGG R01698; MetaNetX MNXR100066.
- H+ + NAD + CoA + 2-Oxoadipate => CO2 + NADH + Glutaryl-CoA in the cytosol. 2-oxoadipate dehydrogenase complex (EC 1.8.1.4), encoded by LR134375_1_428. KEGG R01933; MetaNetX MNXR94818.
- NAD + Dihydrolipolprotein <=> H+ + NADH + Lipoylprotein in the cytosol. dihydrolipoylprotein:NAD+ oxidoreductase (EC 1.8.1.4), encoded by LR134375_1_428. KEGG R03815; MetaNetX MNXR100069.
- NAD + 2-Oxoglutarate + CoA => CO2 + NADH + Succinyl-CoA in the cytosol. 2-Oxoglutarate dehydrogenase complex (EC 1.8.1.4), encoded by LR134375_1_428. KEGG R08549; MetaNetX MNXR95655.
- NAD + Dihydrolipoamide-E <=> H+ + NADH + Enzyme N6-(lipoyl)lysine in the cytosol. enzyme N6-(dihydrolipoyl)lysine:NAD+ oxidoreductase (EC 1.8.1.4), encoded by LR134375_1_428.

Genes: LR134375_1_1487, LR134375_1_953, LR134375_1_428

Subsystem: glycine cleavage